# Base excision repair - Pantoea vagans FDAARGOS_160
KEGG pathway pagg03410
Organism: Pantoea vagans FDAARGOS_160 (Prokaryotes > Bacteria > Enterobacteria > Pantoea)
Projected from a reference pathway through KEGG orthologs, so not all of it need apply to this organism.
Class: Genetic Information Processing > Replication and repair

Base excision repair (BER) is the predominant DNA damage repair pathway for the processing of small base lesions, derived from oxidation and alkylation damages. BER is normally defined as DNA repair initiated by lesion-specific DNA glycosylases and completed by either of the two sub-pathways: short-patch BER where only one nucleotide is replaced and long-patch BER where 2-13 nucleotides are replaced. Each sub-pathway of BER relies on the formation of protein complexes that assemble at the site of the DNA lesion and facilitate repair in a coordinated fashion. This process of complex formation appears to provide an increase in specificity and efficiency to the BER pathway, thereby facilitating the maintenance of genome integrity by preventing the accumulation of highly toxic repair intermediates.

## Genes
- AL522_13420: endonuclease III [K10773; EC 3.2.2.-, 4.2.99.18]
- AL522_18670: uracil-DNA glycosylase [K03648; EC 3.2.2.27]
- AL522_20010: adenine DNA glycosylase [K03575; EC 3.2.2.31]
- AL522_04090: bifunctional DNA-formamidopyrimidine glycosylase/DNA-(apurinic or apyrimidinic site) lyase [K10563; EC 3.2.2.23, 4.2.99.18]
- AL522_10030: endonuclease VIII [K05522; EC 3.2.2.-, 4.2.99.18]
- AL522_10155: DNA-3-methyladenine glycosylase 2 family protein [K13529; EC 3.2.2.21]
- AL522_04575: DNA-3-methyladenine glycosylase I [K01246; EC 3.2.2.20]
- AL522_20490: G/U mismatch-specific DNA glycosylase [K03649; EC 3.2.2.28]
- AL522_00055: uracil-DNA glycosylase [K21929; EC 3.2.2.27]
- AL522_14945: exodeoxyribonuclease III [K01142; EC 3.1.11.2]
- AL522_17105: deoxyribonuclease IV [K01151; EC 3.1.21.2]
- AL522_04285: DNA polymerase I [K02335; EC 2.7.7.7]
- AL522_19740: single-stranded-DNA-specific exonuclease RecJ [K07462; EC 3.1.-.-]
- AL522_04190: NAD-dependent DNA ligase LigB [K01972; EC 6.5.1.2]
- ligA (AL522_18065): NAD-dependent DNA ligase LigA [K01972; EC 6.5.1.2]
